Path2Models BMID000000141292: Reactions with no subsystem (part 3 of 4)
Organism: Corynebacterium diphtheriae (strain PW8)
629 reactions and 315 genes.

325. hydrogen:NADP+ oxidoreductase (MNXR56780_i), EC 1.12.1.2, 1.12.1.3
   H(+) + NADPH <=> NADP(+) + H2  (intracellular)
   Genes: MetaCyc_GHZP_679_MONOMER

326. hydrogen:ferredoxin oxidoreductase (MNXR56779_i), EC 1.12.7.2, 1.12.99.-
   2 H(+) + reduced ferredoxin <=> oxidized ferredoxin + H2  (intracellular)
   Genes: MetaCyc_GHZP_679_MONOMER

327. plastocyanin:ferredoxin oxidoreductase (light-dependent) (MNXR61180_i), EC 1.97.1.12
   reduced ferredoxin + an oxidized plastocyanin <=> oxidized ferredoxin + hnu + a reduced plastocyanin  (intracellular)

328. MNXR26753_i, EC 1.10.3.9
   2 plastoquinol-9 + dioxygen <=> 2 plastoquinone-9 + 2 H2O + 4 hnu  (intracellular)

329. MNXR22015_i, EC 1.3.5.5
   plastoquinol-9 + 9,9',15-tri-cis-zeta-carotene <=> plastoquinone-9 + 15,9'-di-cis-phytofluene  (intracellular)
   Genes: MetaCyc_GHZP_1880_MONOMER

330. MNXR22014_i, EC 1.3.5.5
   plastoquinol-9 + 15,9'-di-cis-phytofluene <=> plastoquinone-9 + 15-cis-phytoene  (intracellular)
   Genes: MetaCyc_GHZP_1880_MONOMER

331. MNXR21412_i, EC 1.3.5.5
   2 plastoquinol-9 + 9,9',15-tri-cis-zeta-carotene <=> 2 plastoquinone-9 + 15-cis-phytoene  (intracellular)
   Genes: MetaCyc_GHZP_1880_MONOMER

332. MNXR62581_i, EC 1.6.5.2
   H(+) + plastoquinone-9 + NADPH <=> plastoquinol-9 + NADP(+)  (intracellular)

333. Plastoquinol:oxidized-plastocyanin oxidoreductase (MNXR60778_i), EC 1.10.9.1, 1.10.99.1
   2 H(+) + plastoquinol-9 + 2 an oxidized plastocyanin <=> 4 H(+) + plastoquinone-9 + 2 a reduced plastocyanin  (intracellular)

334. MNXR20965_i, EC 1.1.1.100
   H(+) + a 3-oxo-cis-Δ7-tetradecenoyl-[acp] + NADPH <=> a 3R-hydroxy cis Δ7-tetradecenoyl-[acp] + NADP(+)  (intracellular)

335. MNXR20966_i, EC 4.2.1.59
   a 3R-hydroxy cis Δ7-tetradecenoyl-[acp] <=> a trans-Δ3-cis-Δ7-tetradecenoyl-[acp] + H2O  (intracellular)

336. MNXR20967_i, EC 1.3.1.10
   H(+) + a trans-Δ3-cis-Δ7-tetradecenoyl-[acp] + NADPH <=> a cis-Δ7-tetradecenoyl-[acp] + NADP(+)  (intracellular)

337. MNXR37316_i, EC 2.3.1.41
   a 3-oxo-cis-Δ9-hexadecenoyl-[acp] + CO(2) + holo-[acyl-carrier protein] <=> a cis-Δ7-tetradecenoyl-[acp] + a malonyl-[acp]  (intracellular)

338. MNXR62017_i, EC 2.3.1.39
   H(+) + holo-[acyl-carrier protein] + malonyl-CoA <=> CoA + a malonyl-[acp]  (intracellular)
   Genes: MetaCyc_GHZP_1854_MONOMER

339. MNXR47463_i, EC 2.3.1.41
   CO(2) + an acetoacetyl-[acp] + holo-[acyl-carrier protein] <=> acetyl-[acyl-carrier protein] + a malonyl-[acp]  (intracellular)
   Genes: MetaCyc_GHZP_1854_MONOMER

340. MNXR20969_i, EC 1.1.1.100
   H(+) + a 3-oxo-cis-Δ9-hexadecenoyl-[acp] + NADPH <=> a 3R-hydroxy cis Δ9-hexadecenoyl-[acp] + NADP(+)  (intracellular)

341. MNXR20970_i, EC 4.2.1.59
   a 3R-hydroxy cis Δ9-hexadecenoyl-[acp] <=> a trans-Δ3-cis-Δ9-hexadecenoyl-[acp] + H2O  (intracellular)

342. MNXR20971_i, EC 1.3.1.10
   H(+) + a trans-Δ3-cis-Δ9-hexadecenoyl-[acp] + NADPH <=> NADP(+) + a palmitoleoyl-[acp]  (intracellular)

343. MNXR23932_i, EC 1.1.1.100
   H(+) + a 3-oxo-stearoyl-[acp] + NADPH <=> a (R)-3-hydroxystearoyl-[acp] + NADP(+)  (intracellular)

344. MNXR23933_i, EC 4.2.1.59
   a trans-octadec-2-enoyl-[acp] + H2O <=> a (R)-3-hydroxystearoyl-[acp]  (intracellular)

345. MNXR23871_i, EC 1.1.1.100
   H(+) + NADPH + a 3-oxo-decanoyl-[acp] <=> NADP(+) + an (R)-3-hydroxydecanoyl-[acp]  (intracellular)
   Genes: MetaCyc_GHZP_1854_MONOMER

346. MNXR20342_i, EC 4.2.1.59
   H2O + a trans-Δ2-decenoyl-[acp] <=> an (R)-3-hydroxydecanoyl-[acp]  (intracellular)

347. MNXR23868_i, EC 1.1.1.100
   H(+) + NADPH + a 3-oxo-octanoyl-[acp] <=> a (R)-3-hydroxyoctanoyl-[acp] + NADP(+)  (intracellular)
   Genes: MetaCyc_GHZP_1854_MONOMER

348. MNXR20007_i, EC 4.2.1.59
   H2O + a trans oct-2-enoyl-[acp] <=> a (R)-3-hydroxyoctanoyl-[acp]  (intracellular)
   Genes: MetaCyc_GHZP_1854_MONOMER

349. MNXR23878_i, EC 1.1.1.100
   H(+) + NADPH + a 3-oxo-myristoyl-[acp] <=> NADP(+) + an (3R)-3-hydroxymyristoyl-[acp]  (intracellular)
   Genes: MetaCyc_GHZP_1854_MONOMER

350. MNXR23879_i, EC 4.2.1.59
   H2O + a trans tetradec-2-enoyl-[acp] <=> an (3R)-3-hydroxymyristoyl-[acp]  (intracellular)

351. MNXR23862_i, EC 1.3.1.39
   H(+) + NADPH + a crotonyl-[acp] <=> NADP(+) + a butyryl-[acp]  (intracellular)
   Genes: MetaCyc_GHZP_1854_MONOMER

352. MNXR63792_i, EC 2.3.1.41
   H(+) + a butyryl-[acp] + malonyl-CoA <=> CoA + CO(2) + a 3-oxo-hexanoyl-[acp]  (intracellular)
   Genes: MetaCyc_GHZP_1854_MONOMER

353. MNXR62231_i
   2-Hydroxymuconate semialdehyde + CO(2) <=> H(+) + H(+) + 2-hydroxy-5-carboxymuconate-6-semialdehyde  (intracellular)

354. MNXR21085_i
   H(+) + 2-hydroxy-5-carboxymuconate-6-semialdehyde <=> 3,4-dihydroxybenzoate + dioxygen  (intracellular)

355. MNXR22215_i
   2 Fe(2+) + 2 dioxygen <=> 2 Fe(3+) + 2 superoxide  (intracellular)

356. MNXR62621_i
   H(+) + Fe(2+) + hydrogen peroxide <=> Fe(3+) + H2O + hydroxyl  (intracellular)

357. MNXR62372_i
   H(+) + 8-oxo-dGTP <=> dGTP(3-) + hydroxyl  (intracellular)

358. MNXR62371_i
   H(+) + 8-oxo-GTP <=> GTP + hydroxyl  (intracellular)

359. MNXR24366_i
   H2O + dGTP(3-) + an oxidized flavodoxin <=> a reduced flavodoxin + GTP  (intracellular)

360. MNXR24365_i
   H2O + dATP + an oxidized flavodoxin <=> ATP + a reduced flavodoxin  (intracellular)

361. MNXR24363_i
   H2O + dCTP(3-) + an oxidized flavodoxin <=> a reduced flavodoxin + CTP(3-)  (intracellular)

362. MNXR24364_i
   H2O + an oxidized flavodoxin + dUTP(3-) <=> UTP (3-) + a reduced flavodoxin  (intracellular)

363. MNXR24870_i, EC 2.7.7.59
   diphosphate(3-) + a uridylylated PII protein <=> a PII protein + UTP (3-)  (intracellular)
   Genes: MetaCyc_GHZP_1543_MONOMER

364. MNXR24844_i, EC 2.7.7.72
   ATP + a tRNA precursor + 2 CTP(3-) <=> 3 diphosphate(3-) + a tRNA containing a 3' CCA end  (intracellular)
   Genes: MetaCyc_GHZP_2400_MONOMER

365. MNXR20784_i, EC 6.3.4.5
   H(+) + canavaninosuccinate + diphosphate(3-) + AMP <=> O-ureidohomoserine + ATP + L-aspartate(1-)  (intracellular)
   Genes: MetaCyc_GHZP_1170_MONOMER

366. MNXR23556_i, EC 2.1.3.-
   carbamoyl phosphate(2-) + L-canaline <=> O-ureidohomoserine + phosphate  (intracellular)
   Genes: MetaCyc_GHZP_1168_MONOMER

367. MNXR36924_i, EC 3.4.13.21
   an L-amino acid + L-aspartate(1-) <=> a dipetide with aspartate at N-terminal + H2O  (intracellular)
   Genes: MetaCyc_GHZP_1240_MONOMER

368. diphosphate phosphohydrolase (MNXR4373_i), EC 3.6.1.1
   H(+) + 2 phosphate <=> diphosphate(3-) + H2O  (intracellular)
   Genes: MetaCyc_GHZP_2016_MONOMER

369. MNXR63196_i, EC 6.3.4.19
   2 H(+) + diphosphate(3-) + AMP + a [tRNAIle2]-2-lysidine34 <=> a [tRNAIle2]-cytidine34 + ATP + L-lysinium(1+)  (intracellular)
   Genes: MetaCyc_GHZP_2014_MONOMER

370. MNXR55232_i
   2-Amino-4-hydroxy-6-hydroxymethyl-7,8-dihydropteridine diphosphate + 4-(β-D-ribofuranosyl)aminobenzene-5'-phosphate <=> 2 H(+) + diphosphate(3-) + 7,8-H2pterin-6-yl-methyl-4-(β-D-ribofuranosyl)aminobenzene 5'-phosphate  (intracellular)
   Genes: MetaCyc_GHZP_962_MONOMER or MetaCyc_GHZP_2010_MONOMER

371. MNXR20434_i, EC 2.7.7.42
   ATP + a glutamine synthase <=> diphosphate(3-) + adenylyl-glutamine synthase  (intracellular)
   Genes: MetaCyc_GHZP_1690_MONOMER

372. MNXR55353_i, EC 6.2.1.3
   diphosphate(3-) + (Z)-15-tetracosenoyl-CoA + AMP <=> CoA + ATP + nervonate  (intracellular)
   Genes: MetaCyc_GHZP_367_MONOMER or MetaCyc_GHZP_392_MONOMER or MetaCyc_GHZP_393_MONOMER or MetaCyc_GHZP_1027_MONOMER or MetaCyc_GHZP_1749_MONOMER or MetaCyc_GHZP_2204_MONOMER

373. RXN66-484
   pristanate + CoA + ATP <=> pristanoyl-CoA + diphosphate(3-) + AMP  (intracellular)
   Genes: MetaCyc_GHZP_367_MONOMER or MetaCyc_GHZP_392_MONOMER or MetaCyc_GHZP_393_MONOMER or MetaCyc_GHZP_1027_MONOMER or MetaCyc_GHZP_1749_MONOMER or MetaCyc_GHZP_2204_MONOMER

374. RXN66-480
   phytenate: C20H37O2 + ATP + CoA <=> phytenoyl-CoA: C41H68N7O17P3S + AMP + diphosphate(3-)  (intracellular)
   Genes: MetaCyc_GHZP_367_MONOMER or MetaCyc_GHZP_392_MONOMER or MetaCyc_GHZP_393_MONOMER or MetaCyc_GHZP_1027_MONOMER or MetaCyc_GHZP_1749_MONOMER or MetaCyc_GHZP_2204_MONOMER

375. geranylgeranyl-diphosphate:geranylgeranyl-diphosphate geranylgeranyltransferase (MNXR60567_i), EC 2.5.1.-, 2.5.1.99
   2 Geranylgeranyl diphosphate <=> 2 diphosphate(3-) + all-trans-phytoene  (intracellular)
   Genes: MetaCyc_GHZP_1879_MONOMER

376. MNXR62927_i, EC 2.5.1.32
   2 trans,trans,cis-Geranylgeranyl diphosphate <=> 2 diphosphate(3-) + 15-cis-phytoene  (intracellular)
   Genes: MetaCyc_GHZP_1879_MONOMER

377. MNXR1994_i, EC 6.2.1.3
   caprate + CoA + ATP <=> diphosphate(3-) + AMP + decanoyl-CoA  (intracellular)
   Genes: MetaCyc_GHZP_367_MONOMER or MetaCyc_GHZP_392_MONOMER or MetaCyc_GHZP_393_MONOMER or MetaCyc_GHZP_1027_MONOMER or MetaCyc_GHZP_1749_MONOMER or MetaCyc_GHZP_2204_MONOMER

378. MNXR62726_i, EC 6.2.1.3
   diphosphate(3-) + AMP + eicosapentaenoyl-CoA <=> CoA + all-cis-5,8,11,14,17-icosapentaenoate + ATP  (intracellular)
   Genes: MetaCyc_GHZP_367_MONOMER or MetaCyc_GHZP_392_MONOMER or MetaCyc_GHZP_393_MONOMER or MetaCyc_GHZP_1027_MONOMER or MetaCyc_GHZP_1749_MONOMER or MetaCyc_GHZP_2204_MONOMER

379. MNXR62670_i, EC 6.2.1.3
   2 H(+) + 3-oxocholest-4-en-26-oate + CoA + ATP <=> diphosphate(3-) + AMP + 3-oxocholest-4-en-26-oyl-CoA  (intracellular)
   Genes: MetaCyc_GHZP_367_MONOMER or MetaCyc_GHZP_392_MONOMER or MetaCyc_GHZP_393_MONOMER or MetaCyc_GHZP_1027_MONOMER or MetaCyc_GHZP_1749_MONOMER or MetaCyc_GHZP_2204_MONOMER

380. MNXR55347_i, EC 6.2.1.3
   diphosphate(3-) + AMP + α-linolenoyl-CoA <=> CoA + ATP + alpha-linolenate  (intracellular)
   Genes: MetaCyc_GHZP_367_MONOMER or MetaCyc_GHZP_392_MONOMER or MetaCyc_GHZP_393_MONOMER or MetaCyc_GHZP_1027_MONOMER or MetaCyc_GHZP_1749_MONOMER or MetaCyc_GHZP_2204_MONOMER

381. MNXR22341_i, EC 6.2.1.3
   diphosphate(3-) + AMP + 3-[(3aS,4S,7aS)-7a-methyl-1,5-dioxo-octahydro-1H-inden-4-yl]propanoyl-CoA <=> CoA + ATP + 9,17-dioxo-1,2,3,4,10,19-hexanorandrostan-5-oate  (intracellular)
   Genes: MetaCyc_GHZP_367_MONOMER or MetaCyc_GHZP_392_MONOMER or MetaCyc_GHZP_393_MONOMER or MetaCyc_GHZP_1027_MONOMER or MetaCyc_GHZP_1749_MONOMER or MetaCyc_GHZP_2204_MONOMER

382. MNXR64141_i, EC 6.2.1.-
   diphosphate(3-) + AMP + a 3-methyl-branched 2,3,4-saturated fatty acyl-CoA <=> CoA + ATP + a 3-methyl-branched 2,3,4-saturated fatty acid  (intracellular)
   Genes: MetaCyc_GHZP_367_MONOMER or MetaCyc_GHZP_392_MONOMER or MetaCyc_GHZP_393_MONOMER or MetaCyc_GHZP_1027_MONOMER or MetaCyc_GHZP_1749_MONOMER or MetaCyc_GHZP_2204_MONOMER

383. MNXR2015_i, EC 6.2.1.3
   diphosphate(3-) + AMP + linoleoyl-CoA(4-) <=> CoA + linoleate + ATP  (intracellular)
   Genes: MetaCyc_GHZP_367_MONOMER or MetaCyc_GHZP_392_MONOMER or MetaCyc_GHZP_393_MONOMER or MetaCyc_GHZP_1027_MONOMER or MetaCyc_GHZP_1749_MONOMER or MetaCyc_GHZP_2204_MONOMER

384. RXN66-483
   a 2-methyl branched 2,3,4-saturated fatty acid: + CoA + ATP <=> a 2-methyl branched 2,3,4-saturated fatty acyl-CoA: + diphosphate(3-) + AMP  (intracellular)
   Genes: MetaCyc_GHZP_367_MONOMER or MetaCyc_GHZP_392_MONOMER or MetaCyc_GHZP_393_MONOMER or MetaCyc_GHZP_1027_MONOMER or MetaCyc_GHZP_1749_MONOMER or MetaCyc_GHZP_2204_MONOMER

385. MNXR2041_i, EC 6.2.1.2, 6.2.1.3
   diphosphate(3-) + AMP + octanoyl-CoA(4-) <=> CoA + ATP + octanoate  (intracellular)
   Genes: MetaCyc_GHZP_367_MONOMER or MetaCyc_GHZP_392_MONOMER or MetaCyc_GHZP_393_MONOMER or MetaCyc_GHZP_1027_MONOMER or MetaCyc_GHZP_1749_MONOMER or MetaCyc_GHZP_2204_MONOMER

386. MNXR63932_i, EC 2.7.7.41
   H(+) + a 1,2-diacylglycerol-3-phosphate + CTP(3-) <=> diphosphate(3-) + a CDP-2,3,4-saturated-diacylglycerol  (intracellular)
   Genes: MetaCyc_GHZP_1523_MONOMER

387. MNXR14612_i, EC 2.7.7.48, 2.7.7.6
   diphosphate(3-) + RNA <=> RNA + ribonucleoside triphosphate  (intracellular)
   Genes: MetaCyc_GHZP_454_MONOMER or MetaCyc_GHZP_455_MONOMER or MetaCyc_GHZP_558_MONOMER or MetaCyc_GHZP_820_MONOMER

388. MNXR17217_i, EC 2.7.7.56, 2.7.7.8
   RNA + ribonucleoside diphosphate <=> RNA + phosphate  (intracellular)
   Genes: MetaCyc_GHZP_1860_MONOMER or MetaCyc_GHZP_2400_MONOMER or MetaCyc_GHZP_1487_MONOMER

389. MNXR61660_i, EC 3.1.27.1, 3.1.27.5
   RNA + H2O <=> a 3' phosphooligonucleotide + nucleoside 3'-phosphate  (intracellular)
   Genes: MetaCyc_GHZP_1725_MONOMER

390. ATP:nucleoside-diphosphate phosphotransferase (MNXR8314_i), EC 2.7.4.6
   H(+) + ATP + ribonucleoside diphosphate <=> ribonucleoside triphosphate + ADP  (intracellular)
   Genes: MetaCyc_GHZP_1808_MONOMER

391. MNXR64146_i, EC 6.2.1.-
   diphosphate(3-) + AMP + a (R)-2-hydroxy straight chain 2,3,4-saturated fatty acyl CoA <=> CoA + ATP + a (R)-2-hydroxy straight chain 2,3,4-saturated fatty acid  (intracellular)

392. MNXR63935_i, EC 2.5.1.75
   Dimethylallyl diphosphate + polynucleotide <=> diphosphate(3-) + a tRNA containing N6-dimethylallyladenosine  (intracellular)
   Genes: MetaCyc_GHZP_1463_MONOMER

393. Deoxynucleoside triphosphate:DNA deoxynucleotidyltransferase (MNXR59141_i), EC 2.7.7.31, 2.7.7.49, 2.7.7.7
   2'-deoxyribonucleoside triphosphate + DNA <=> diphosphate(3-) + DNA  (intracellular)
   Genes: MetaCyc_GHZP_2_MONOMER or MetaCyc_GHZP_279_MONOMER or MetaCyc_GHZP_284_MONOMER or MetaCyc_GHZP_352_MONOMER or MetaCyc_GHZP_1066_MONOMER or MetaCyc_GHZP_1142_MONOMER or MetaCyc_GHZP_1590_MONOMER or MetaCyc_GHZP_1598_MONOMER or MetaCyc_GHZP_1606_MONOMER or MetaCyc_GHZP_1794_MONOMER or MetaCyc_GHZP_2167_MONOMER

394. MNXR36846_i, EC 3.1.11.2
   DNA <=> DNA + a nucleoside monophosphate  (intracellular)
   Genes: MetaCyc_GHZP_2061_MONOMER

395. MNXR61639_i, EC 3.1.13.3
   H2O + oligonucleotide <=> a nucleoside monophosphate  (intracellular)
   Genes: MetaCyc_GHZP_1839_MONOMER

396. MNXR36848_i, EC 3.1.13.1
   a nucleoside monophosphate <=> RNase II degradation substrate mRNA  (intracellular)
   Genes: MetaCyc_GHZP_1725_MONOMER

397. MNXR37998_i, EC 3.1.13.1
   a tRNA precursor with a 5' extension and a long 3' trailer <=> a tRNA precursor with a 5' extension and a short 3' extension + a nucleoside monophosphate  (intracellular)
   Genes: MetaCyc_GHZP_1725_MONOMER

398. MNXR19665_i, EC 3.1.26.5
   a tRNA precursor with a 5' extension and a short 3' extension <=> a single-stranded RNA + a tRNA precursor with a short 3' extension  (intracellular)
   Genes: MetaCyc_GHZP_1725_MONOMER or MetaCyc_GHZP_2413_MONOMER

399. MNXR24308_i, EC 3.1.26.5
   a tRNA precursor with a 5' extension <=> a single-stranded RNA + an uncharged tRNA  (intracellular)
   Genes: MetaCyc_GHZP_1725_MONOMER or MetaCyc_GHZP_2413_MONOMER

400. MNXR19661_i, EC 3.1.26.12
   RNase E degradation substrate mRNA <=> a single-stranded RNA  (intracellular)
   Genes: MetaCyc_GHZP_1725_MONOMER or MetaCyc_GHZP_1807_MONOMER

401. MNXR24321_i, EC 3.1.26.12
   RNase E mRNA processing substrate <=> RNase E processing product mRNA + a single-stranded RNA  (intracellular)
   Genes: MetaCyc_GHZP_1725_MONOMER or MetaCyc_GHZP_1807_MONOMER

402. MNXR24322_i, EC 3.1.26.12
   5S rRNA + 2 a single-stranded RNA <=> 9S rRNA  (intracellular)
   Genes: MetaCyc_GHZP_1725_MONOMER or MetaCyc_GHZP_1807_MONOMER

403. MNXR24323_i, EC 3.1.26.12
   RNase G degradation substrate mRNA <=> 2 a single-stranded RNA  (intracellular)
   Genes: MetaCyc_GHZP_1725_MONOMER or MetaCyc_GHZP_1807_MONOMER

404. MNXR19663_i, EC 3.1.26.3
   RNase III mRNA processing substrate <=> RNase III processing product mRNA + 2 a single-stranded RNA  (intracellular)
   Genes: MetaCyc_GHZP_1552_MONOMER or MetaCyc_GHZP_1725_MONOMER

405. MNXR38000_i, EC 2.7.7.56
   ribonucleoside diphosphate + an uncharged tRNA <=> a tRNA precursor with a short 3' extension + phosphate  (intracellular)
   Genes: MetaCyc_GHZP_1860_MONOMER or MetaCyc_GHZP_2400_MONOMER

406. MNXR38002_i, EC 3.1.13.5
   a tRNA precursor with a short 3' extension <=> an uncharged tRNA + a nucleoside monophosphate  (intracellular)
   Genes: MetaCyc_GHZP_1417_MONOMER

407. RXN0-7023
   RNase R degradation substrate RNA: + H2O <=> a nucleoside monophosphate + a diribonucleotide:  (intracellular)
   Genes: MetaCyc_GHZP_1695_MONOMER or MetaCyc_GHZP_1697_MONOMER

408. MNXR61637_i, EC 3.1.11.6
   H2O + single-stranded DNA <=> a single-stranded oligodeoxyribonucleotide + a nucleoside monophosphate  (intracellular)
   Genes: MetaCyc_GHZP_921_MONOMER or MetaCyc_GHZP_922_MONOMER

409. MNXR37948_i, EC 3.1.11.-
   DNA <=> a nucleoside monophosphate  (intracellular)
   Genes: MetaCyc_GHZP_1606_MONOMER

410. MNXR61655_i, EC 3.1.26.4
   H2O + a RNA-DNA hybrid <=> DNA + a nucleoside monophosphate  (intracellular)
   Genes: MetaCyc_GHZP_1534_MONOMER

411. MNXR61640_i, EC 3.1.13.5
   a nucleoside monophosphate + polynucleotide <=> a tRNA precursor  (intracellular)
   Genes: MetaCyc_GHZP_1417_MONOMER

412. MNXR38001_i, EC 3.1.13.5
   a tRNA precursor with a 5' extension and a short 3' extension <=> a tRNA precursor with a 5' extension + a nucleoside monophosphate  (intracellular)
   Genes: MetaCyc_GHZP_1417_MONOMER

413. MNXR37999_i, EC 2.7.7.56
   ribonucleoside diphosphate + a tRNA precursor with a 5' extension <=> a tRNA precursor with a 5' extension and a short 3' extension + phosphate  (intracellular)
   Genes: MetaCyc_GHZP_1860_MONOMER or MetaCyc_GHZP_2400_MONOMER

414. MNXR24313_i, EC 3.1.26.12
   a polycistronic tRNA precursor <=> a tRNA precursor with a 5' extension and a short 3' extension + a polycistronic tRNA precursor  (intracellular)
   Genes: MetaCyc_GHZP_1725_MONOMER or MetaCyc_GHZP_1807_MONOMER

415. MNXR24306_i, EC 3.1.26.12
   a polycistronic tRNA precursor <=> a polycistronic tRNA precursor + a tRNA precursor with a 5' extension and a long 3' trailer  (intracellular)
   Genes: MetaCyc_GHZP_1725_MONOMER or MetaCyc_GHZP_1807_MONOMER

416. MNXR37944_i, EC 3.1.13.1
   a tRNA precursor with a 5' extension and a long 3' trailer <=> a tRNA precursor with a 5' extension + a nucleoside monophosphate  (intracellular)

417. MNXR36856_i, EC 3.1.21.3
   ATP + DNA <=> ADP + a double stranded DNA with 5'-terminal phosphate + phosphate  (intracellular)
   Genes: MetaCyc_GHZP_742_MONOMER or MetaCyc_GHZP_743_MONOMER or MetaCyc_GHZP_744_MONOMER or MetaCyc_GHZP_746_MONOMER or MetaCyc_GHZP_2085_MONOMER or MetaCyc_GHZP_2087_MONOMER or MetaCyc_GHZP_2241_MONOMER or MetaCyc_GHZP_2334_MONOMER or MetaCyc_GHZP_2337_MONOMER or MetaCyc_GHZP_2338_MONOMER or MetaCyc_GHZP_2339_MONOMER

418. MNXR36914_i, EC 3.2.2.23
   DNA + 2,6-diamino-5-formamido-4-hydroxypyrimidine <=> a DNA containing ring-opened 7-methylguanine + H2O  (intracellular)
   Genes: MetaCyc_GHZP_1551_MONOMER

419. MNXR61647_i, EC 3.1.21.7
   H2O + DNA <=> a 5'-phospho terminated DNA + a 3'-hydroxy terminated DNA  (intracellular)
   Genes: MetaCyc_GHZP_857_MONOMER

420. MNXR63945_i, EC 3.1.7.2
   H(+) + diphosphate(3-) + GTP <=> H(+) + guanosine 3'-diphosphate 5'-triphosphate + H2O  (intracellular)
   Genes: MetaCyc_GHZP_1366_MONOMER

421. MNXR20176_i, EC 6.3.4.15
   a biotinylated [BCCP monomer] + diphosphate(3-) + AMP <=> a [biotin-carboxyl-carrier protein monomer] + ATP + biotin  (intracellular)
   Genes: MetaCyc_GHZP_668_MONOMER

422. Biotin:apo-[propionyl-CoA:carbon-dioxide ligase (ADP-forming)] (MNXR20056_i), EC 6.3.4.10
   diphosphate(3-) + AMP + [propionyl-CoA:carbon-dioxide ligase (ADP-forming)] <=> apo-[propionyl-CoA:carbon-dioxide ligase (ADP-forming)] + ATP + biotin  (intracellular)
   Genes: MetaCyc_GHZP_668_MONOMER

423. Biotin:apo[methylmalonyl-CoA:pyruvate carboxyltransferase] ligase (AMP-forming) (MNXR56456_i), EC 6.3.4.11, 6.3.4.9
   ATP + biotin + a calmodulin L-lysine <=> diphosphate(3-) + AMP + [3-methylcrotonoyl-CoA:carbon-dioxide ligase(ADP-forming)]  (intracellular)
   Genes: MetaCyc_GHZP_668_MONOMER

424. MNXR20058_i, EC 6.3.4.9
   diphosphate(3-) + AMP + [methylmalonyl-CoA:pyruvate carboxytransferase] <=> a apo-[methylmalonyl-CoA:pyruvate carboxytransferase] + ATP + biotin  (intracellular)
   Genes: MetaCyc_GHZP_668_MONOMER

425. MNXR20224_i, EC 6.2.1.22
   acetate + ATP + a [citrate-lyase] (thiol form) <=> diphosphate(3-) + AMP + a [citrate-lyase] (acetyl form)  (intracellular)

426. MNXR20228_i, EC 4.1.3.34
   oxaloacetate + a [citrate-lyase] (acetyl form) <=> a [citrate-lyase] (citryl form)  (intracellular)
   Genes: MetaCyc_GHZP_829_MONOMER

427. MNXR20229_i, EC 2.8.3.10
   citrate + a [citrate-lyase] (acetyl form) <=> a [citrate-lyase] (citryl form) + acetate  (intracellular)
   Genes: MetaCyc_GHZP_829_MONOMER

428. O3-Acetyl-L-serine acetate-lyase (adding hydrogen sulfide) (MNXR15376_i), EC 2.5.1.47
   2 H(+) + acetate + L-selenocysteine zwitterion <=> H(+) + O-acetyl-L-serine zwitterion + hydrogen selenide  (intracellular)
   Genes: MetaCyc_GHZP_1903_MONOMER

429. MNXR49050_i, EC 3.5.1.89
   H(+) + acetate + 6-(alpha-D-glucosaminyl)-1-phosphatidyl-1D-myo-inositol <=> a 6-(N-acetyl-D-glucosaminyl)-1-phosphatidyl-1D-myo-inositol + H2O  (intracellular)
   Genes: MetaCyc_GHZP_907_MONOMER

430. MNXR32316_i, EC 2.1.1.152
   H(+) + S-adenosyl-L-homocysteine + acetate + precorrin-6A <=> precorrin-5(8-) + S-adenosyl-L-methionine + H2O  (intracellular)
   Genes: MetaCyc_GHZP_806_MONOMER

431. MNXR57541_i, EC 2.1.1.221
   H(+) + S-adenosyl-L-homocysteine + N1-methylguanine9 in tRNA <=> guanine9 in tRNA + S-adenosyl-L-methionine  (intracellular)
   Genes: MetaCyc_GHZP_1539_MONOMER

432. MNXR57540_i, EC 2.1.1.228
   H(+) + S-adenosyl-L-homocysteine + N1-methylguanine37 in tRNA <=> guanine37 in tRNA + S-adenosyl-L-methionine  (intracellular)
   Genes: MetaCyc_GHZP_1539_MONOMER

433. MNXR37815_i, EC 2.1.1.151
   H(+) + S-adenosyl-L-homocysteine + cobalt-precorrin-3 <=> S-adenosyl-L-methionine + cobalt-precorrin-2  (intracellular)
   Genes: MetaCyc_GHZP_1235_MONOMER

434. MNXR24845_i, EC 2.1.1.33
   S-adenosyl-L-homocysteine + N7-methylguanine46 in tRNA <=> guanine46 in tRNA + S-adenosyl-L-methionine  (intracellular)
   Genes: MetaCyc_GHZP_2193_MONOMER

435. MNXR5286_i, EC 2.1.1.107
   H(+) + 2 S-adenosyl-L-homocysteine + precorrin-2(7-) <=> 2 S-adenosyl-L-methionine + uroporphyrinogen III(8-)  (intracellular)
   Genes: MetaCyc_GHZP_1504_MONOMER

436. MNXR20227_i, EC 3.1.2.16
   6 H2O + a [citrate-lyase] (acetyl form) <=> 6 acetate + a [citrate-lyase] (thiol form)  (intracellular)

437. MNXR19391_i, EC 2.3.1.49
   S-acetylphosphopantotheine(2-) + a [citrate-lyase] (thiol form) <=> D-pantetheine 4'-phosphate + a [citrate-lyase] (acetyl form)  (intracellular)

438. O-acetyl-L-homoserine:methanethiol 3-amino-3-carboxypropyltransferase (MNXR585_i), EC 2.5.1.49, 4.2.99.10
   H(+) + acetate + L-methionine zwitterion <=> methanethiol + O-acetyl-L-homoserine zwitterion  (intracellular)
   Genes: MetaCyc_GHZP_637_MONOMER

439. RXN-14007
   1-methylthio-xylulose 5-phosphate: C6H11O7PS + 2 H(+) <=> 1-deoxy-D-xylulose 5-phosphate(2-) + methanethiol  (intracellular)

440. R07464 (MNXR17318_i)
   4-methyl-5-(2-phosphonatooxyethyl)thiazole(2-) <=> C15815 + 1-deoxy-D-xylulose 5-phosphate(2-) + L-tyrosine zwitterion  (intracellular)
   Genes: CDPW8_0025

441. R07465 (MNXR17319_i)
   2-iminoacetate + C15815 + L-tyrosine zwitterion <=> 4-methyl-5-(2-phosphonatooxyethyl)thiazole(2-)  (intracellular)
   Genes: CDPW8_0025

442. MNXR63924_i, EC 2.4.1.-
   2 H(+) + diphosphate(3-) + AMP + glutamyl-queuosine at position 34 of a tRNAAsp <=> ATP + L-glutamate + queuosine at position 34 of a tRNAAsp  (intracellular)
   Genes: MetaCyc_GHZP_271_MONOMER

443. MNXR37110_i, EC 6.3.2.17
   ATP + an N10-formyl-tetrahydrofolate + L-glutamate <=> ADP + an N10-formyl-tetrahydrofolate + phosphate  (intracellular)
   Genes: MetaCyc_GHZP_1810_MONOMER

444. MNXR22734_i, EC 6.3.4.3
   ADP + an N10-formyl-tetrahydrofolate + phosphate <=> a tetrahydrofolate-glutamate + ATP + formate  (intracellular)
   Genes: MetaCyc_GHZP_1255_MONOMER

445. glycinamide ribonucleotide transformylase (MNXR2552_i), EC 2.1.2.-
   H(+) + N(2)-formyl-N(1)-(5-phospho-D-ribosyl)glycinamide(2-) + ADP + phosphate <=> ATP + formate + N(1)-(5-phospho-D-ribosyl)glycinamide(1-)  (intracellular)
   Genes: MetaCyc_GHZP_822_MONOMER or MetaCyc_GHZP_2072_MONOMER

446. Formyl-L-methionyl peptide amidohydrolase (MNXR7342_i), EC 3.5.1.88
   H2O + formyl-L-methionyl peptide <=> H(+) + formate + methionyl peptide  (intracellular)
   Genes: MetaCyc_GHZP_1325_MONOMER or MetaCyc_GHZP_2059_MONOMER

447. GTP 7,8-8,9-dihydrolase (MNXR2834_i), EC 3.5.4.16
   H2O + GTP <=> H(+) + formate + 7,8-dihydroneopterin 3'-triphosphate(4-)  (intracellular)
   Genes: MetaCyc_GHZP_2011_MONOMER

448. MNXR22038_i
   H(+) + a reduced hydrogenase 3 + CO(2) <=> an oxidized hydrogenase 3 + formate  (intracellular)

449. MNXR62576_i
   2 H(+) + a reduced hydrogenase 3 <=> an oxidized hydrogenase 3 + H2  (intracellular)
   Genes: MetaCyc_GHZP_679_MONOMER

450. MNXR63898_i, EC 1.12.99.6
   2 H(+) + H2 + a menaquinone <=> 2 H(+) + a menaquinol  (intracellular)
   Genes: MetaCyc_GHZP_679_MONOMER

451. MNXR63934_i, EC 1.3.5.3
   protoporphyrinogen(2-) + 3 a menaquinone <=> 3 a menaquinol + Protoporphyrin  (intracellular)

452. MNXR52426_i, EC 1.7.5.1
   2 H(+) + nitrite + H2O + a menaquinone <=> 2 H(+) + nitrate + a menaquinol  (intracellular)
   Genes: MetaCyc_GHZP_494_MONOMER or MetaCyc_GHZP_495_MONOMER or MetaCyc_GHZP_496_MONOMER or MetaCyc_GHZP_497_MONOMER

453. MNXR62553_i, EC 1.7.5.2
   H2O + dinitrogen oxide + a menaquinone <=> 2 nitric oxide + a menaquinol  (intracellular)
   Genes: MetaCyc_GHZP_2264_MONOMER

454. MNXR52452_i, EC 1.1.5.4
   a menaquinol + oxaloacetate <=> a menaquinone + (S)-malate  (intracellular)
   Genes: MetaCyc_GHZP_1511_MONOMER

455. MNXR52112_i, EC 1.3.5.4
   succinate(2-) + a menaquinone <=> a menaquinol + fumarate(2-)  (intracellular)
   Genes: MetaCyc_GHZP_378_MONOMER

456. MNXR22505_i, EC 4.3.2.1
   L-canavanine + fumarate(2-) <=> canavaninosuccinate  (intracellular)
   Genes: MetaCyc_GHZP_1171_MONOMER

457. MNXR62051_i, EC 1.7.2.1
   H2O + nitric oxide + ferricytochrome c <=> 2 H(+) + nitrite + a reduced c-type cytochrome  (intracellular)

458. MNXR62554_i, EC 1.7.2.4
   H2O + 2 ferricytochrome c + dinitrogen <=> 2 H(+) + 2 a reduced c-type cytochrome + dinitrogen oxide  (intracellular)

459. MNXR61999_i, EC 1.1.2.3
   (S)-lactate + 2 ferricytochrome c <=> 2 a reduced c-type cytochrome + pyruvate  (intracellular)
   Genes: MetaCyc_GHZP_431_MONOMER or MetaCyc_GHZP_2270_MONOMER

460. MNXR62050_i, EC 1.7.2.5
   H2O + 2 ferricytochrome c + dinitrogen oxide <=> 2 H(+) + 2 a reduced c-type cytochrome + 2 nitric oxide  (intracellular)
   Genes: MetaCyc_GHZP_2264_MONOMER

461. MNXR63083_i, EC 1.7.2.-
   3 H(+) + a reduced c-type cytochrome + nitric oxide <=> ferricytochrome c + hydroxylamine  (intracellular)

462. MNXR61976_i, EC 1.7.2.-
   H2O + 2 ferricytochrome c + hydroxylamine <=> 5 H(+) + nitrite + 2 a reduced c-type cytochrome  (intracellular)

463. MNXR61914_i, EC 1.9.3.1
   2 H2O + 4 ferricytochrome c <=> 4 a reduced c-type cytochrome + dioxygen  (intracellular)
   Genes: MetaCyc_GHZP_1645_MONOMER or MetaCyc_GHZP_1646_MONOMER or MetaCyc_GHZP_1647_MONOMER or MetaCyc_GHZP_1873_MONOMER

464. MNXR61471_i, EC 1.7.2.2
   7 H(+) + nitrite + 6 a reduced c-type cytochrome <=> NH4(+) + 2 H2O + 6 ferricytochrome c  (intracellular)

465. MNXR63084_i
   a reduced c-type cytochrome + an oxidized cytochrome c554 <=> a reduced cytochrome c554 + ferricytochrome c  (intracellular)

466. superoxide:superoxide oxidoreductase (MNXR4893_i), EC 1.15.1.1
   2 H(+) + 2 superoxide <=> hydrogen peroxide + dioxygen  (intracellular)
   Genes: MetaCyc_GHZP_2275_MONOMER or MetaCyc_GHZP_2355_MONOMER

467. MNXR22261_i, EC 1.4.3.19
   H(+) + 2-iminoacetate + hydrogen peroxide <=> glycine + dioxygen  (intracellular)
   Genes: MetaCyc_GHZP_27_MONOMER

468. MNXR62049_i, EC 1.9.6.1
   nitrite + ferricytochrome <=> nitrate + ferrocytochrome  (intracellular)
   Genes: MetaCyc_GHZP_494_MONOMER or MetaCyc_GHZP_495_MONOMER or MetaCyc_GHZP_496_MONOMER or MetaCyc_GHZP_497_MONOMER

469. MNXR22557_i
   pyruvate + hydroxylamine <=> H2O + pyruvate oxime  (intracellular)

470. MNXR22275_i, EC 1.7.9.-
   H2O + 2 an oxidized pseudoazurin + dinitrogen oxide <=> 2 H(+) + a reduced pseudoazurin + 2 nitric oxide  (intracellular)
   Genes: MetaCyc_GHZP_2264_MONOMER

471. MNXR61854_i, EC 4.1.3.3
   pyruvate + N-acetyl-alpha-D-mannosamine <=> N-acetylneuraminate  (intracellular)

472. R09094 (MNXR55423_i)
   H(+) + formate <=> CO(2) + H2  (intracellular)

473. MNXR63788_i, EC 2.3.1.41
   H(+) + a palmitoyl-[acp] + malonyl-CoA <=> a 3-oxo-stearoyl-[acp] + CoA + CO(2)  (intracellular)

474. 3-methyl-2-oxobutanoate:NAD+ oxidoreductase (CoA-mehtylpropanoylating) (MNXR3956_i), EC 1.2.1.25
   CoA + 3-methyl-2-oxobutanoate + NAD(+) <=> NADH(2-) + CO(2) + isobutyryl-CoA  (intracellular)

475. MNXR63793_i, EC 2.3.1.41
   H(+) + a hexanoyl-[acp] + malonyl-CoA <=> CoA + CO(2) + a 3-oxo-octanoyl-[acp]  (intracellular)
   Genes: MetaCyc_GHZP_1854_MONOMER

476. MNXR63794_i, EC 2.3.1.41
   H(+) + an octanoyl-[acp] + malonyl-CoA <=> CoA + CO(2) + a 3-oxo-decanoyl-[acp]  (intracellular)
   Genes: MetaCyc_GHZP_1854_MONOMER

477. MNXR62024_i, EC 1.3.8.-
   H(+) + isobutyryl-CoA + FAD <=> H(+) + FADH2 + methylacrylyl-CoA  (intracellular)

478. MNXR62029_i, EC 4.2.1.17
   H2O + methylacrylyl-CoA <=> 3-hydroxy-2-methylpropanoyl-CoA(4-)  (intracellular)
   Genes: MetaCyc_GHZP_796_MONOMER or MetaCyc_GHZP_869_MONOMER

479. 3-Hydroxy-2-methylpropanoyl-CoA hydrolase (MNXR5724_i), EC 3.1.2.4
   H(+) + CoA + 3-hydroxy-2-isobutyrate <=> 3-hydroxy-2-methylpropanoyl-CoA(4-) + H2O  (intracellular)
   Genes: MetaCyc_GHZP_869_MONOMER